Anaplerotic Reactions in an organism or community that the file does not name
Subsystem of 6C06 (sirno/niche_expansion_data), a genome-scale metabolic model of an organism or community that the file does not name. It holds 7 reactions and 8 genes.
The model file names no subsystems; reactions are grouped by the subsystem or pathway that their identifiers have in BiGG, VMH, KEGG or MetaCyc, so a group may be only a fragment of its pathway.

1. Isocitrate lyase, EC 4.1.3.1
   Isocitrate -> Glyoxylate + Succinate  (cytosol)
   Genes: SEED_fig_67572_6_peg_1991

2. Malate synthase, EC 2.3.3.9
   Acetyl-CoA + Glyoxylate + H2O -> CoA + H+ + L-Malate  (cytosol)
   Genes: SEED_fig_67572_6_peg_1992

3. Malic enzyme (NAD), EC 1.1.1.39
   L-Malate + NAD+ -> CO2 + NADH + Pyruvate  (cytosol)
   Genes: SEED_fig_67572_6_peg_1946

4. Inorganic diphosphatase, EC 3.6.1.1
   H2O + Diphosphate -> H+ + 2 Phosphate  (cytosol)
   Genes: SEED_fig_67572_6_peg_1941 or SEED_fig_67572_6_peg_2239 or SEED_fig_67572_6_peg_58

5. Inorganic triphosphatase, EC 3.6.1.25
   H2O + Inorganic triphosphate -> H+ + Phosphate + Diphosphate  (cytosol)
   Genes: SEED_fig_67572_6_peg_2239 or SEED_fig_67572_6_peg_58

6. Phosphoenolpyruvate carboxylase, EC 4.1.1.31
   CO2 + H2O + Phosphoenolpyruvate -> H+ + Oxaloacetate + Phosphate  (cytosol)
   Genes: SEED_fig_67572_6_peg_3280

7. Phosphoenolpyruvate carboxykinase, EC 4.1.1.49
   ATP + Oxaloacetate -> ADP + CO2 + Phosphoenolpyruvate  (cytosol)
   Genes: SEED_fig_67572_6_peg_2333

Genes: SEED_fig_67572_6_peg_1991, SEED_fig_67572_6_peg_1992, SEED_fig_67572_6_peg_1946, SEED_fig_67572_6_peg_1941, SEED_fig_67572_6_peg_2239, SEED_fig_67572_6_peg_58, SEED_fig_67572_6_peg_3280, SEED_fig_67572_6_peg_2333